MetaCyc:pyrimidine deoxyribonucleotides de novo biosynthesis II in Arabidopsis thaliana
Subsystem of Model Exported from COBRA Toolbox (emilpaulitz/PCM), a genome-scale metabolic model of Arabidopsis thaliana. It holds 5 reactions and 3 genes.

1. ATP:dTDP phosphotransferase (R02093), EC 2.7.4.6
   Adenosine 5-triphosphate + H+, proton + dTDP <=> Adenosine 5-diphosphate + dTTP  (chloroplast)
   Genes: NDPK3 [At4g11010] or NDPK2 [At5g63310] or AT4G23900 [At4g23900]

2. ATP:dTMP phosphotransferase (R02094), EC 2.7.4.12, 2.7.4.9
   Adenosine 5-triphosphate + H+, proton + dTMP => Adenosine 5-diphosphate + dTDP  (chloroplast)
   Note: Imported from aragem model, gpr from Uniprot

3. dUTP nucleotidohydrolase (R02100), EC 3.6.1.23
   H2O, water + H+, proton + dUTP => Diphosphate, Pyrophosphate + dUMP  (chloroplast)
   Genes: unknown gene
   Note: Evidence and GPR from Uniprot or BRENDA

4. UTP:formate 2'-oxidoreductase (R11635), EC 1.1.98.6
   Formate + Uridine triphosphate + H+, proton => H2O, water + CO2, carbon dioxide + dUTP  (chloroplast)
   Note: Evidence and GPR from Uniprot or BRENDA

5. dCTP aminohydrolase (R02325), EC 3.5.4.13
   H2O, water + dCTP => Ammonia + 3 H+, proton + dUTP  (chloroplast)
   Note: Evidence and GPR from Uniprot or BRENDA